Retinol metabolism in Neisseria meningitidis serogroup B (strain MC58)
Subsystem of Path2Models BMID000000140712, a genome-scale metabolic model of Neisseria meningitidis serogroup B (strain MC58). It holds 3 reactions and 4 genes.
The model assigns no subsystems; reactions are grouped by the KEGG pathway of their KEGG reaction, so a group may be only a fragment of its pathway. Arrows are two-way because the pipeline did not curate directions.

- H(+) + NADH(2-) + retinal ⇌ all-trans-retinol + NAD(+) in the intracellular. retinol:NAD+ oxidoreductase (EC 1.1.1.1, 1.1.1.105), encoded by NMB0546 or NMB1304 or NMB1395.
- H(+) + retinal + NADPH ⇌ all-trans-retinol + NADP(+) in the intracellular. retinol: NADP+ oxidoreductase (EC 1.1.1.-, 1.1.1.105, 1.1.1.300), encoded by NMB0546 or NMB1304 or NMB1395.
- H2O + all-trans-retinyl palmitate ⇌ H(+) + palmitate + all-trans-retinol in the intracellular. retinyl-palmitate palmitohydrolase (EC 3.1.1.-, 3.1.1.1, 3.1.1.13, 3.1.1.21, 3.1.1.3, 3.1.1.64), encoded by MetaCyc_GHGG_1343_MONOMER.

Genes: NMB0546, NMB1304, NMB1395, MetaCyc_GHGG_1343_MONOMER